One subsystem of SRR9274987.asm1 (Gibbons-Lab/2021_microbiome_course_data), a genome-scale metabolic model of an organism or community that the file does not name: 102 reactions and 70 genes.
The model file names no subsystems; reactions are grouped by the subsystem or pathway that their identifiers have in BiGG, VMH, KEGG or MetaCyc, so a group may be only a fragment of its pathway.

reaction | equation | compartment | EC | gene rule | PMID
4-amino-4-deoxychorismate synthase | Chorismate + L-Glutamine => 4-amino-4-deoxychorismate + L-Glutamate | cytosol | 2.6.1.85 | k141_15_35 or k141_22_9 or (k141_15_35 and k141_22_9) | -
4-aminobenzoate synthase | 4-amino-4-deoxychorismate => 4-Aminobenzoate + H+ + Pyruvate | cytosol | 4.1.3.38 | k141_15_35 | -
Dihydropteroate synthase | 4-Aminobenzoate + 6-hydroxymethyl-dihydropterin pyrophosphate => Dihydropteroate + Diphosphate | cytosol | 2.5.1.15 | k141_77_37 | -
Dihydrofolate synthase | ATP + Dihydropteroate + L-Glutamate => ADP + 7,8-Dihydrofolate + H+ + Phosphate | cytosol | 6.3.2.12, 6.3.2.17 | k141_52_59 | -
Dihydrofolate reductase | 7,8-Dihydrofolate + H+ + NADPH <=> NADP+ + 5,6,7,8-Tetrahydrofolate | cytosol | 1.5.1.3 | k141_77_17 or k141_77_18 or k141_77_37 | -
1-deoxy-D-xylulose 5-phosphate synthase | Glyceraldehyde 3-phosphate + H+ + Pyruvate => CO2 + 1-deoxy-D-xylulose 5-phosphate | cytosol | 2.2.1.7 | k141_74_49 | -
1-deoxy-D-xylulose reductoisomerase | 1-deoxy-D-xylulose 5-phosphate + H+ + NADPH => 2-C-methyl-D-erythritol 4-phosphate + NADP+ | cytosol | 1.1.1.267 | k141_17_54 | -
2-C-methyl-D-erythritol 4-phosphate cytidylyltransferase | 2-C-methyl-D-erythritol 4-phosphate + CTP + H+ => 4-(cytidine 5'-diphospho)-2-C-methyl-D-erythritol + Diphosphate | cytosol | 2.7.7.60 | k141_18_26 | -
4-(cytidine 5'-diphospho)-2-C-methyl-D-erythritol kinase | 4-(cytidine 5'-diphospho)-2-C-methyl-D-erythritol + ATP => 2-phospho-4-(cytidine 5'-diphospho)-2-C-methyl-D-erythritol + ADP + H+ | cytosol | 2.7.1.148 | k141_45_31 | -
2-C-methyl-D-erythritol 2,4-cyclodiphosphate synthase | 2-phospho-4-(cytidine 5'-diphospho)-2-C-methyl-D-erythritol => 2-C-methyl-D-erythritol 2,4-cyclodiphosphate + CMP | cytosol | 4.6.1.12 | k141_44_51 | -
2C-methyl-D-erythritol 2,4 cyclodiphosphate dehydratase | 2-C-methyl-D-erythritol 2,4-cyclodiphosphate + NADH => 1-hydroxy-2-methyl-2-(E)-butenyl 4-diphosphate + H2O + NAD+ | cytosol | - | k141_17_55 | -
1-hydroxy-2-methyl-2-(E)-butenyl 4-diphosphate reductase (dmpp) | 1-hydroxy-2-methyl-2-(E)-butenyl 4-diphosphate + H+ + NADH => Dimethylallyl diphosphate + H2O + NAD+ | cytosol | 1.17.1.2 | k141_44_46 or k141_52_51 | -
Dimethylallyltranstransferase | Dimethylallyl diphosphate + Isopentenyl diphosphate => Geranyl diphosphate + Diphosphate | cytosol | 2.5.1.1 | k141_55_2 | -
Geranyltranstransferase | Geranyl diphosphate + Isopentenyl diphosphate => Farnesyl diphosphate + Diphosphate | cytosol | 2.5.1.10 | k141_17_58 or k141_55_2 | -
Octaprenyl pyrophosphate synthase | Farnesyl diphosphate + 5 Isopentenyl diphosphate => All-trans-Octaprenyl diphosphate + 5 Diphosphate | cytosol | 2.5.1.90 | k141_55_2 | -
1,4-dihydroxy-2-naphthoate octaprenyltransferase | 1,4-Dihydroxy-2-naphthoate + All-trans-Octaprenyl diphosphate => 2-Demethylmenaquinone 8 + CO2 + H+ + Diphosphate | cytosol | - | k141_77_6 | -
1,4-dihydroxy-2-naphthoate octaprenyltransferase | 1,4-Dihydroxy-2-naphthoate + H+ + All-trans-Octaprenyl diphosphate => 2-Demethylmenaquinol 8 + CO2 + Diphosphate | cytosol | 2.5.1.74 | k141_77_6 | -
Hydroxybenzoate octaprenyltransferase | 4-Hydroxybenzoate + All-trans-Octaprenyl diphosphate => 3-Octaprenyl-4-hydroxybenzoate + Diphosphate | cytosol | 2.5.1.39 | - | -
Octaprenyl-hydroxybenzoate decarboxylase | 3-Octaprenyl-4-hydroxybenzoate + H+ => 2-Octaprenylphenol + CO2 | cytosol | 4.1.1.98 | - | -
2-Octaprenylphenol hydroxylase | 2-Octaprenylphenol + 0.5 O2 => 2-Octaprenyl-6-hydroxyphenol | cytosol | - | k141_58_16 | -
Undecaprenyl diphosphate synthase | Farnesyl diphosphate + 8 Isopentenyl diphosphate + H+ => 8 Diphosphate + Undecaprenyl diphosphate | cytosol | 2.5.1.31 | k141_17_58 | -
1-hydroxy-2-methyl-2-(E)-butenyl 4-diphosphate reductase (ipdp) | 1-hydroxy-2-methyl-2-(E)-butenyl 4-diphosphate + H+ + NADH => H2O + Isopentenyl diphosphate + NAD+ | cytosol | 1.17.1.2 | k141_44_46 or k141_52_51 | -
Thiazole phosphate synthesis | ATP + L-Cysteine + 1-deoxy-D-xylulose 5-phosphate + L-Tyrosine => 4-Hydroxy-benzyl alcohol + 4-Methyl-5-(2-phosphoethyl)-thiazole + L-Alanine + AMP + CO2 + H2O + H+ + Diphosphate | cytosol | - | k141_20_32 or k141_20_33 or k141_52_34 or (k141_20_32 and k141_20_33) or (k141_20_32 and k141_52_34) or (k141_20_33 and k141_52_34) or (k141_20_32 and k141_20_33 and k141_52_34) | -
Thiamine-phosphate diphosphorylase | 2-Methyl-4-amino-5-hydroxymethylpyrimidine diphosphate + 4-Methyl-5-(2-phosphoethyl)-thiazole + H+ => Diphosphate + Thiamin monophosphate | cytosol | 2.5.1.3 | k141_17_70 or k141_17_72 | -
Thiamine-phosphate kinase | ATP + Thiamin monophosphate => ADP + Thiamine diphosphate | cytosol | 2.7.4.16 | - | -
Thiamin pyrophosphatase | H2O + Thiamine diphosphate => H+ + Phosphate + Thiamin monophosphate | cytosol | 3.6.1.-, 3.6.1.15 | k141_18_76 | -
Alanine transaminase | L-Alanine + Pyridoxal 5'-phosphate => Pyridoxamine 5'-phosphate + Pyruvate | cytosol | - | k141_44_85 | -
Hypothetical enyme | H2O + Pyridoxamine 5'-phosphate => Phosphate + Pyridoxamine | cytosol | 3.1.3.74 | - | -
Pyridoxamine kinase | ATP + Pyridoxamine => ADP + H+ + Pyridoxamine 5'-phosphate | cytosol | 2.7.1.35 | k141_51_32 | -
Glutamyl-tRNA synthetase | ATP + L-Glutamate + TRNA (Glu) => AMP + L-Glutamyl-tRNA(Glu) + Diphosphate | cytosol | 6.1.1.17, 6.1.1.24 | k141_38_2 | -
Glutamyl-tRNA reductase | L-Glutamyl-tRNA(Glu) + H+ + NADPH => L-Glutamate 1-semialdehyde + NADP+ + TRNA (Glu) | cytosol | 1.2.1.70 | - | -
Glutamate-1-semialdehyde aminotransferase | L-Glutamate 1-semialdehyde <=> 5-Amino-4-oxopentanoate | cytosol | 5.4.3.8 | k141_15_4 | -
Porphobilinogen synthase | 2 5-Amino-4-oxopentanoate => 2 H2O + H+ + Porphobilinogen | cytosol | 4.2.1.24 | - | -
Pyridoxal 5-phosphate synthase | Glyceraldehyde 3-phosphate + L-Glutamine + D-Ribulose 5-phosphate <=> L-Glutamate + 3 H2O + H+ + Phosphate + Pyridoxal 5'-phosphate | cytosol | 4.3.3.6 | k141_33_14 or (k141_33_14 and k141_33_15) | -
D-alanine transaminase | D-Alanine + Pyridoxal 5'-phosphate => Pyridoxamine 5'-phosphate + Pyruvate | cytosol | - | k141_44_85 | -
Pyridoxal 5-phosphate phosphatase | H2O + Pyridoxal 5'-phosphate => Phosphate + Pyridoxal | cytosol | 3.1.3.74 | - | -
4-amino-2-methyl-5-phosphomethylpyrimidine synthetase | 5-amino-1-(5-phospho-D-ribosyl)imidazole + H2O + NAD+ => 4-Amino-2-methyl-5-phosphomethylpyrimidine + 2 Formate + 3 H+ + NADH | cytosol | - | k141_17_72 | -
Phosphomethylpyrimidine kinase | 4-Amino-2-methyl-5-phosphomethylpyrimidine + ATP => 2-Methyl-4-amino-5-hydroxymethylpyrimidine diphosphate + ADP | cytosol | 2.7.4.7 | k141_17_70 or k141_51_32 | -
5-amino-6-(5-phosphoribosylamino)uracil reductase | 5-Amino-6-(5'-phosphoribosylamino)uracil + H+ + NADPH => 5-Amino-6-(5'-phosphoribitylamino)uracil + NADP+ | cytosol | 1.1.1.193 | k141_45_60 | -
Pyrimidine phosphatase | 5-Amino-6-(5'-phosphoribitylamino)uracil + H2O => 4-(1-D-Ribitylamino)-5-aminouracil + Phosphate | cytosol | 3.1.3.-, 3.1.3.104 | - | -
Riboflavin synthase | 4-(1-D-Ribitylamino)-5-aminouracil + 3,4-dihydroxy-2-butanone 4-phosphate => 6,7-Dimethyl-8-(1-D-ribityl)lumazine + 2 H2O + Phosphate | cytosol | 2.5.1.78, 2.5.1.9 | - | -
Riboflavin synthase | 2 6,7-Dimethyl-8-(1-D-ribityl)lumazine => 4-(1-D-Ribitylamino)-5-aminouracil + Riboflavin C17H20N4O6 | cytosol | 2.5.1.9 | - | -
Riboflavin kinase | ATP + Riboflavin C17H20N4O6 => ADP + FMN C17H19N4O9P + H+ | cytosol | 2.7.1.26 | k141_71_11 | -
FMN adenylyltransferase | ATP + FMN C17H19N4O9P + H+ => FAD + Diphosphate | cytosol | 2.7.7.2 | k141_71_11 | -
FMN reductase | FMN C17H19N4O9P + H+ + NADH => Reduced FMN + NAD+ | cytosol | 1.5.1.-, 1.5.1.36, 1.5.1.39, 1.5.1.41, 1.5.1.42 | - | -
L-aspartate oxidase | L-Aspartate + Ubiquinone-8 => H+ + Iminoaspartate + Ubiquinol-8 | cytosol | - | k141_52_36 | -
Quinolinate synthase | Dihydroxyacetone phosphate + Iminoaspartate => 2 H2O + Phosphate + Quinolinate | cytosol | 2.5.1.72 | k141_52_37 | -
Nicotinate-nucleotide diphosphorylase (carboxylating) | 2 H+ + 5-Phospho-alpha-D-ribose 1-diphosphate + Quinolinate => CO2 + Nicotinate D-ribonucleotide + Diphosphate | cytosol | 2.4.2.19 | k141_52_35 | -
L-aspartate oxidase | L-Aspartate + Menaquinone 8 => H+ + Iminoaspartate + Menaquinol 8 | cytosol | - | k141_52_36 | -
L-aspartate oxidase | L-Aspartate + Fumarate => H+ + Iminoaspartate + Succinate | cytosol | 1.5.99 | k141_52_36 | -
L-aspartate oxidase | L-Aspartate + O2 => Hydrogen peroxide + H+ + Iminoaspartate | cytosol | 1.4.3.16 | k141_52_36 | -
3,4-Dihydroxy-2-butanone-4-phosphate synthase | D-Ribulose 5-phosphate => 3,4-dihydroxy-2-butanone 4-phosphate + Formate | cytosol | 4.1.99.12 | - | -
1-Deoxy-D-xylulose kinase | ATP + 1-deoxy-D-xylulose => ADP + 1-deoxy-D-xylulose 5-phosphate + H+ | cytosol | 2.7.1 | k141_78_28 | -
Erythrose 4-phosphate dehydrogenase | D-Erythrose 4-phosphate + H2O + NAD+ <=> 4-Phospho-D-erythronate + 2 H+ + NADH | cytosol | 1.2.1.72 | k141_52_49 | -
Erythronate 4-phosphate (4per) dehydrogenase | 4-Phospho-D-erythronate + NAD+ <=> H+ + NADH + 2-Oxo-3-hydroxy-4-phosphobutanoate | cytosol | 1.1.1.290 | k141_2_19 | -
Ferrochelatase | Fe2+ + Protoporphyrin => 2 H+ + Protoheme | cytosol | 4.99.1.1 | - | -
R01195 | Reduced ferredoxin + H+ + NADP+ => Oxidized ferredoxin + NADPH | cytosol | - | k141_15_66 | -
GDP diphosphokinase | ATP + GDP => AMP + H+ + Guanosine 3',5'-bis(diphosphate) | cytosol | 2.7.6.5 | k141_52_5 or k141_55_15 | -
Guanosine-3',5'-bis(diphosphate) 3'-diphosphatase | H2O + Guanosine 3',5'-bis(diphosphate) => GDP + Diphosphate | cytosol | 3.1.7.2 | k141_52_5 or k141_55_15 | -
Glutathione oxidoreductase | Oxidized glutathione + H+ + NADPH <=> 2 Reduced glutathione + NADP+ | cytosol | 1.8.1.7 | k141_71_4 | -
Glutathione hydralase (periplasmic) | Reduced glutathione + H2O => Cys Gly + L-Glutamate | periplasm | 3.4.19.13 | - | -
GTP cyclohydrolase I | GTP + H2O => 2-Amino-4-hydroxy-6-(erythro-1,2,3-trihydroxypropyl)dihydropteridine triphosphate + Formate + H+ | cytosol | 3.5.4.16 | k141_77_36 | -
Dihydroneopterin triphosphate pyrophosphatase | 2-Amino-4-hydroxy-6-(erythro-1,2,3-trihydroxypropyl)dihydropteridine triphosphate + H2O => Dihydroneopterin monophosphate + H+ + Diphosphate | cytosol | 3.6.1.67 | k141_15_58 or k141_25_4 or k141_33_5 or k141_45_54 | -
Dihydroneopterin monophosphate dephosphorylase | Dihydroneopterin monophosphate + H2O => Dihydroneopterin + Phosphate | cytosol | 3.6.1.- | k141_25_4 or k141_33_5 or k141_45_54 | -
Dihydroneopterin aldolase reversible | Dihydroneopterin <=> 6-hydroxymethyl dihydropterin + Glycolaldehyde | cytosol | 4.1.2.25 | k141_77_38 | -
6-hydroxymethyl-dihydropterin pyrophosphokinase | 6-hydroxymethyl dihydropterin + ATP => 6-hydroxymethyl-dihydropterin pyrophosphate + AMP + H+ | cytosol | 2.7.6.3 | k141_77_38 | -
GTP diphosphokinase | ATP + GTP => AMP + Guanosine 3'-diphosphate 5'-triphosphate + H+ | cytosol | 2.7.6.5 | k141_52_5 or k141_55_15 | -
Guanosine 3'-diphosphate 5'-triphosphate 3'-diphosphatase | Guanosine 3'-diphosphate 5'-triphosphate + H2O => GTP + Diphosphate | cytosol | 3.1.7.2 | k141_55_15 | -
Guanosine-5'-triphosphate,3'-diphosphate diphosphatase | Guanosine 3'-diphosphate 5'-triphosphate + H2O => H+ + Phosphate + Guanosine 3',5'-bis(diphosphate) | cytosol | 3.6.1.11, 3.6.1.40 | k141_41_5 or k141_44_72 | -
Hydroxyethylthiazole kinase | 4-Methyl-5-(2-hydroxyethyl)-thiazole + ATP => 4-Methyl-5-(2-phosphoethyl)-thiazole + ADP + H+ | cytosol | 2.7.1.50 | k141_17_73 | -
Hydroxymethylpyrimidine kinase (ATP) | 4-Amino-5-hydroxymethyl-2-methylpyrimidine + ATP => 4-Amino-2-methyl-5-phosphomethylpyrimidine + ADP + H+ | cytosol | 2.7.1.49 | k141_17_70 | -
Isochorismate synthase | Chorismate <=> Isochorismate | cytosol | 5.4.4.2 | - | -
Lipoyl-adenylate protein ligase | Lipoyl-AMP => AMP + Lipoate (protein bound) | cytosol | - | k141_80_32 | -
L threonine kinase | ATP + L-Threonine => ADP + H+ + L-Threonine O-3-phosphate | cytosol | 2.7.1.177 | k141_15_36 or k141_59_8 | -
NAD diphosphatase | H2O + NAD+ => AMP + 2 H+ + NMN | cytosol | 3.6.1.22, 3.6.1.9 | k141_17_8 or k141_80_37 | -
Nicotinamide-nucleotide adenylyltransferase | ATP + H+ + NMN => NAD+ + Diphosphate | cytosol | 2.7.7.1, 2.7.7.18 | k141_44_82 | -
NAD kinase | ATP + NAD+ => ADP + H+ + NADP+ | cytosol | 2.7.1.23 | k141_20_45 | -
NAD nucleosidase | H2O + NAD+ => ADPribose + H+ + Nicotinamide | cytosol | 3.2.2.5, 3.2.2.6, 3.5.1.- | - | -
NAD synthase (nh3) | ATP + Deamino-NAD+ + Ammonium => AMP + H+ + NAD+ + Diphosphate | cytosol | 6.3.1.5, 6.3.5.1 | k141_51_12 | -
Nicotinic acid mononucleotide pyrophosphorylase | ATP + H2O + Nicotinate + 5-Phospho-alpha-D-ribose 1-diphosphate => ADP + Nicotinate D-ribonucleotide + Phosphate + Diphosphate | cytosol | 6.3.4.21 | k141_18_73 | -
PDBL_3 | Dihydroxyacetone phosphate + L-Glutamine + D-Ribulose 5-phosphate => L-Glutamate + 3 H2O + H+ + Phosphate + Pyridoxal 5'-phosphate | cytosol | - | k141_33_14 and k141_33_15 | -
PDBL_4 | Dihydroxyacetone phosphate + L-Glutamine + Alpha-D-Ribose 5-phosphate => L-Glutamate + 3 H2O + H+ + Phosphate + Pyridoxal 5'-phosphate | cytosol | - | k141_33_14 and k141_33_15 | -
Phosphopantothenoylcysteine decarboxylase | N-((R)-4-Phosphopantothenoyl)-L-cysteine + H+ => CO2 + Pantetheine 4'-phosphate | cytosol | 4.1.1.36 | - | -
Pantetheine-phosphate adenylyltransferase | ATP + H+ + Pantetheine 4'-phosphate => Dephospho-CoA + Diphosphate | cytosol | 2.7.7.3 | k141_18_61 or k141_44_45 | -
Dephospho-CoA kinase | ATP + Dephospho-CoA => ADP + CoA + H+ | cytosol | 2.7.1.24 | k141_44_45 | -
Pyridoxine kinase | ATP + Pyridoxine => ADP + H+ + Pyridoxine 5'-phosphate | cytosol | 2.7.1.35 | k141_51_32 | -
Pyridoxine 5'-phosphate oxidase | O2 + Pyridoxine 5'-phosphate => Hydrogen peroxide + Pyridoxal 5'-phosphate | cytosol | 1.4.3.5 | - | -
O-succinylbenzoate-CoA synthase | 2-Succinyl-6-hydroxy-2,4-cyclohexadiene-1-carboxylate => H2O + O-Succinylbenzoate | cytosol | 4.2.1.113 | - | -
O-succinylbenzoate-CoA ligase | ATP + CoA + O-Succinylbenzoate => AMP + Diphosphate + O-Succinylbenzoyl-CoA | cytosol | 6.2.1.26 | k141_65_7 | -
Naphthoate synthase | O-Succinylbenzoyl-CoA => CoA + 1,4-Dihydroxy-2-naphthoate | cytosol | 4.1.3.36 | - | -
Tyrosine lyase | S-Adenosyl-L-methionine + NADPH + L-Tyrosine => P-Cresol + 5'-Deoxyadenosine + Dehydroglycine + H+ + L-Methionine + NADP+ | cytosol | 4.1.99.19 | k141_20_32 | -
5'-deoxyadenosine nuclosidase | 5'-Deoxyadenosine + H2O => 5'-deoxyribose + Adenine | cytosol | - | k141_18_32 | -
Uroporphyrinogen-III synthase | Hydroxymethylbilane => H2O + Uroporphyrinogen III | cytosol | 4.2.1.75 | - | -
Uroporphyrinogen decarboxylase (uroporphyrinogen III) | 4 H+ + Uroporphyrinogen III => 4 CO2 + Coproporphyrinogen III | cytosol | 4.1.1.37 | - | -
Coproporphyrinogen oxidase (O2 required) | Coproporphyrinogen III + 2 H+ + O2 => 2 CO2 + 2 H2O + Protoporphyrinogen IX | cytosol | 1.3.3.3 | k141_19_5 | -
Oxygen Independent coproporphyrinogen-III oxidase | 2 S-Adenosyl-L-methionine + Coproporphyrinogen III => 2 CO2 + 2 5'-Deoxyadenosine + 2 L-Methionine + Protoporphyrinogen IX | cytosol | 1.3.98.3, 1.3.99.22 | k141_19_5 | -
3-methyl-2-oxobutanoate hydroxymethyltransferase | 3-Methyl-2-oxobutanoate + H2O + 5,10-Methylenetetrahydrofolate => 2-Dehydropantoate + 5,6,7,8-Tetrahydrofolate | cytosol | 2.1.2.11 | - | -
2-dehydropantoate 2-reductase | 2-Dehydropantoate + H+ + NADPH => NADP+ + (R)-Pantoate | cytosol | 1.1.1.169 | k141_57_21 or k141_57_22 | -
Pantothenate synthase | Beta-Alanine + ATP + (R)-Pantoate => AMP + H+ + (R)-Pantothenate + Diphosphate | cytosol | 6.3.2.1 | k141_70_3 | -
Pantothenate kinase | ATP + (R)-Pantothenate => D-4'-Phosphopantothenate + ADP + H+ | cytosol | 2.7.1.33 | k141_37_7 | -
4-Hydroxy-L-threonine kinase | 4-Hydroxy-L-threonine + ATP => ADP + H+ + O-Phospho-4-hydroxy-L-threonine | cytosol | 2.7.1 | - | -
4-Hydroxy-L-threonine synthase | H2O + O-Phospho-4-hydroxy-L-threonine => 4-Hydroxy-L-threonine + Phosphate | cytosol | 4.2.3.1 | k141_44_86 | -

Subsystem: Cofactor and Prosthetic Group Biosynthesis